One subsystem of KBase model GCF_000183425.1, a genome-scale metabolic model of Marivirga tractuosa DSM 4126: 14 reactions and 12 genes.
The model file names no subsystems; reactions are grouped by the subsystem or pathway that their identifiers have in BiGG, VMH, KEGG or MetaCyc, so a group may be only a fragment of its pathway.

- L-Glutamine + Chorismate <=> L-Glutamate + ADC in the cytosol. chorismate:L-glutamine aminotransferase (EC 2.6.1.85), encoded by FTRAC_RS05245 or (FTRAC_RS05245 and FTRAC_RS08945) or FTRAC_RS03795.
- ATP + L-Glutamate + Dihydropteroate => ADP + Phosphate + H+ + Dihydrofolate in the cytosol. 7,8-dihydropteroate:L-glutamate ligase (ADP-forming) (EC 6.3.2.12, 6.3.2.17), encoded by FTRAC_RS01660.
- ATP + L-Glutamate + Tetrahydrofolate => ADP + Phosphate + H+ + THF-L-glutamate in the cytosol. Tetrahydrofolate:L-glutamate gamma-ligase (ADP-forming) (EC 6.3.2.17), encoded by FTRAC_RS01660.
- ADC => Pyruvate + H+ + ABEE in the cytosol. 4-amino-4-deoxychorismate pyruvate-lyase (EC 4.1.3.38), no gene assigned.
- ABEE + 2-Amino-4-hydroxy-6-hydroxymethyl-7-8-dihydropteridinediphosphate => PPi + H+ + Dihydropteroate in the cytosol. 2-amino-4-hydroxy-6-hydroxymethyl-7,8-dihydropteridine-diphosphate:4-aminobenzoate 2-amino-4-hydroxydihydropteridine-6-methenyltransferase (EC 2.5.1.15), encoded by FTRAC_RS18565.
- ABEE + 6-hydroxymethyl dihydropterin <=> H2O + Dihydropteroate in the cytosol. 2-amino-4-hydroxy-6-hydroxymethyl-7,8-dihydropteridine:4-aminobenzoate 2-amino-4-hydroxydihydropteridine-6-methenyltransferase (EC 2.5.1.15), encoded by FTRAC_RS18565.
- H2O + GTP => Formamidopyrimidine nucleoside triphosphate in the cytosol. GTP 8,9-hydrolase (EC 3.5.4.16), encoded by FTRAC_RS03360.
- H2O + Formamidopyrimidine nucleoside triphosphate <=> Formate + H+ + 2,5-Diaminopyrimidine nucleoside triphosphate in the cytosol. formamidopyrimidine nucleoside triphosphate amidohydrolase (EC 3.5.4.16), encoded by FTRAC_RS03360.
- 2,5-Diaminopyrimidine nucleoside triphosphate <=> 2,5-Diamino-6-(5'-triphosphoryl-3',4'-trihydroxy-2'-oxopentyl)- amino-4-oxopyrimidine in the cytosol. 2,5-Diaminopyrimidine nucleoside triphosphate mutase (EC 3.5.4.16), encoded by FTRAC_RS03360.
- 2,5-Diamino-6-(5'-triphosphoryl-3',4'-trihydroxy-2'-oxopentyl)- amino-4-oxopyrimidine => H2O + 7,8-Dihydroneopterin 3'-triphosphate in the cytosol. 2-Amino-4-hydroxy-6-(erythro-1,2,3-trihydroxypropyl) dihydropteridine triphosphate hydrolase (EC 3.5.4.16), encoded by FTRAC_RS03360.
- 7,8-Dihydroneopterin 3'-triphosphate <=> Triphosphate + 6-Pyruvoyltetrahydropterin in the cytosol. 2-amino-4-hydroxy-6-(erythro-1,2,3-trihydroxypropyl) dihydropteridine triphosphate lyase (EC 4.2.3.12), encoded by FTRAC_RS03355 and FTRAC_RS17810.
- 3 H2O + 7,8-Dihydroneopterin 3'-triphosphate => 3 Phosphate + 3 H+ + Dihydroneopterin in the cytosol. 2-Amino-4-hydroxy-6-(erythro-1,2,3-trihydroxypropyl) dihydropteridine triphosphate phosphohydrolase (alkaline optimum) (EC 3.1.3.1), encoded by FTRAC_RS19280 and FTRAC_RS15340.
- Dihydroneopterin <=> Glycolaldehyde + 6-hydroxymethyl dihydropterin in the cytosol. 2-amino-4-hydroxy-6-(D-erythro-1,2,3-trihydroxypropyl)-7,8-dihydropteridine glycolaldehyde-lyase (EC 4.1.2.25), encoded by FTRAC_RS00485.
- ATP + 6-hydroxymethyl dihydropterin <=> AMP + H+ + 2-Amino-4-hydroxy-6-hydroxymethyl-7-8-dihydropteridinediphosphate in the cytosol. ATP:2-amino-4-hydroxy-6-hydroxymethyl-7,8-dihydropteridine 6'-pyrophosphotransferase (EC 2.7.6.3), encoded by FTRAC_RS05455.

Subsystem: Folate biosynthesis